A KEGG organism pathway
Organism: Achromobacter spanius (Prokaryotes > Bacteria > Betaproteobacteria > Achromobacter)
The steps and any description are KEGG's general ones. This genome's genes are matched to them by orthology.

Reaction sequence 1:
Step 1: Acetyl-CoA + Oxaloacetate <=> Citrate. Citrate + CoA <=> Acetyl-CoA + H2O + Oxaloacetate (R00351, EC 2.3.3.1, 2.3.3.5). Catalysed by citrate synthase: CVS48_09115, gltA (CVS48_27885); 2-methylcitrate synthase: CVS48_27930.
Step 2: Citrate => Isocitrate. Citrate <=> cis-Aconitate + H2O (R01325, EC 4.2.1.3). Catalysed by aconitate hydratase: acnA (CVS48_12260), acnA (CVS48_23530); aconitate hydratase 2 / 2-methylisocitrate dehydratase: acnB (CVS48_23475). Then: Isocitrate <=> cis-Aconitate + H2O (R01900, EC 4.2.1.3). Catalysed by aconitate hydratase: acnA; aconitate hydratase 2 / 2-methylisocitrate dehydratase: acnB. Alternatively: Citrate <=> Isocitrate (R01324, EC 4.2.1.3). Catalysed by aconitate hydratase: acnA; aconitate hydratase 2 / 2-methylisocitrate dehydratase: acnB.
Step 3: Isocitrate => 2-Oxoglutarate. Isocitrate + NADP+ <=> Oxalosuccinate + NADPH + H+ (R01899, EC 1.1.1.42). Catalysed by isocitrate dehydrogenase: CVS48_00350, CVS48_18030. Then: Oxalosuccinate <=> 2-Oxoglutarate + CO2 (R00268, EC 1.1.1.42). Catalysed by isocitrate dehydrogenase: CVS48_00350, CVS48_18030. Alternatively: Isocitrate + NADP+ <=> 2-Oxoglutarate + CO2 + NADPH + H+ (R00267, EC 1.1.1.42). Catalysed by isocitrate dehydrogenase: CVS48_00350, CVS48_18030.
Step 4: 2-Oxoglutarate + Enzyme N6-(lipoyl)lysine => [Dihydrolipoyllysine-residue succinyltransferase] S-succinyldihydrolipoyllysine. 2-Oxoglutarate + Thiamin diphosphate <=> 3-Carboxy-1-hydroxypropyl-ThPP + CO2 (R00621, EC 1.2.4.2). Catalysed by 2-oxoglutarate dehydrogenase E1 component: sucA (CVS48_27810). Then: 3-Carboxy-1-hydroxypropyl-ThPP + Enzyme N6-(lipoyl)lysine <=> [Dihydrolipoyllysine-residue succinyltransferase] S-succinyldihydrolipoyllysine + Thiamin diphosphate (R03316, EC 1.2.4.2). Catalysed by 2-oxoglutarate dehydrogenase E1 component: sucA. Alternatively: 2-Oxoglutarate + Enzyme N6-(lipoyl)lysine <=> [Dihydrolipoyllysine-residue succinyltransferase] S-succinyldihydrolipoyllysine + CO2 (R01700, EC 1.2.4.2). Catalysed by 2-oxoglutarate dehydrogenase E1 component: sucA.
Step 5: [Dihydrolipoyllysine-residue succinyltransferase] S-succinyldihydrolipoyllysine => Succinyl-CoA + Enzyme N6-(dihydrolipoyl)lysine. Succinyl-CoA + Enzyme N6-(dihydrolipoyl)lysine <=> CoA + [Dihydrolipoyllysine-residue succinyltransferase] S-succinyldihydrolipoyllysine (R02570, EC 2.3.1.61). Catalysed by 2-oxoglutarate dehydrogenase E2 component (dihydrolipoamide succinyltransferase): CVS48_27805.
Step 6: Enzyme N6-(dihydrolipoyl)lysine => Enzyme N6-(lipoyl)lysine. Enzyme N6-(dihydrolipoyl)lysine + NAD+ <=> Enzyme N6-(lipoyl)lysine + NADH + H+ (R07618, EC 1.8.1.4). Catalysed by dihydrolipoyl dehydrogenase: lpdA (CVS48_09270), lpdA (CVS48_16085), lpdA (CVS48_16690), CVS48_19750, lpdA (CVS48_27800).
Step 7: Succinyl-CoA <=> Succinate. ATP + Succinate + CoA <=> ADP + Orthophosphate + Succinyl-CoA (R00405, EC 6.2.1.5). Catalysed by succinyl-CoA synthetase alpha subunit: CVS48_26815; succinyl-CoA synthetase beta subunit: CVS48_26820. Alternatively: Succinyl-CoA + Acetate <=> Acetyl-CoA + Succinate (R10343, EC 2.8.3.18). Catalysed by succinyl-CoA:acetate CoA-transferase: CVS48_14270.
Step 8: Succinate <=> Fumarate. Quinone + Succinate <=> Hydroquinone + Fumarate (R02164, EC 1.3.5.1). Catalysed by succinate dehydrogenase flavoprotein subunit: CVS48_27900; succinate dehydrogenase iron-sulfur subunit: sdhB (CVS48_27895); succinate dehydrogenase cytochrome b subunit: sdhC (CVS48_27910); succinate dehydrogenase membrane anchor subunit: sdhD (CVS48_27905).
Step 9: Fumarate <=> (S)-Malate. (S)-Malate <=> Fumarate + H2O (R01082, EC 4.2.1.2). Catalysed by fumarate hydratase, class I: CVS48_01935, CVS48_11805; fumarate hydratase, class II: fumC (CVS48_01790).
Step 10: (S)-Malate <=> Oxaloacetate. (S)-Malate + NAD+ <=> Oxaloacetate + NADH + H+ (R00342, EC 1.1.1.37). Catalysed by malate dehydrogenase: CVS48_27920.

Reaction sequence 2:
Step 1: Oxaloacetate + Propanoyl-CoA <=> 2-Methylcitrate. 2-Methylcitrate + CoA <=> Propanoyl-CoA + Oxaloacetate + H2O (R00931, EC 2.3.3.5). Catalysed by 2-methylcitrate synthase: CVS48_27930.
Step 2: 2-Methylcitrate => 2-Methyl-trans-aconitate. 2-Methylcitrate <=> 2-Methyl-trans-aconitate + H2O (R11263, EC 4.2.1.117). Catalysed by 2-methylcitrate dehydratase (2-methyl-trans-aconitate forming): acnD (CVS48_10145).
Step 3: 2-Methyl-trans-aconitate <=> (Z)-But-2-ene-1,2,3-tricarboxylate (R11264, EC 5.3.3.-). Catalysed by 2-methylaconitate isomerase: prpF (CVS48_10140).
  Alternative to steps 2-3: 2-Methylcitrate => (Z)-But-2-ene-1,2,3-tricarboxylate. 2-Methylcitrate <=> (Z)-But-2-ene-1,2,3-tricarboxylate + H2O (R04424, EC 4.2.1.79). Catalysed by 2-methylcitrate dehydratase: CVS48_27935.
Step 4: (Z)-But-2-ene-1,2,3-tricarboxylate <=> (2S,3R)-3-Hydroxybutane-1,2,3-tricarboxylate. (2S,3R)-3-Hydroxybutane-1,2,3-tricarboxylate <=> (Z)-But-2-ene-1,2,3-tricarboxylate + H2O (R04425, EC 4.2.1.99). Catalysed by aconitate hydratase 2 / 2-methylisocitrate dehydratase: acnB; aconitate hydratase A / 2-methylisocitrate dehydratase: acnA.
Step 5: (2S,3R)-3-Hydroxybutane-1,2,3-tricarboxylate <=> Succinate. (2S,3R)-3-Hydroxybutane-1,2,3-tricarboxylate <=> Pyruvate + Succinate (R00409, EC 4.1.3.30). Catalysed by isocitrate/methylisocitrate lyase: CVS48_23215; methylisocitrate lyase: CVS48_27925.
Step 6: Succinate <=> Fumarate. Reaction R02164 (CVS48_27900, sdhB, sdhC, sdhD), as in step 8 of reaction sequence 1.
Step 7: Fumarate <=> (S)-Malate. Reaction R01082 (CVS48_01935, CVS48_11805, fumC), as in step 9 of reaction sequence 1.
Step 8: (S)-Malate <=> Oxaloacetate. Reaction R00342 (CVS48_27920), as in step 10 of reaction sequence 1.

Reaction sequence 3:
Step 1: Glycerone phosphate <=> D-Glyceraldehyde 3-phosphate. D-Glyceraldehyde 3-phosphate <=> Glycerone phosphate (R01015, EC 5.3.1.1). Catalysed by triosephosphate isomerase (TIM): CVS48_29030.
Step 2: D-Glyceraldehyde 3-phosphate <=> 3-Phospho-D-glyceroyl phosphate. D-Glyceraldehyde 3-phosphate + Orthophosphate + NAD+ <=> 3-Phospho-D-glyceroyl phosphate + NADH + H+ (R01061, EC 1.2.1.12). Catalysed by glyceraldehyde 3-phosphate dehydrogenase (phosphorylating): gap (CVS48_13135).
Step 3: 3-Phospho-D-glyceroyl phosphate <=> 3-Phospho-D-glycerate. ATP + 3-Phospho-D-glycerate <=> ADP + 3-Phospho-D-glyceroyl phosphate (R01512, EC 2.7.2.3). Catalysed by phosphoglycerate kinase: pgk (CVS48_13140).
Step 4: 3-Phospho-D-glycerate <=> 2-Phospho-D-glycerate. 2-Phospho-D-glycerate <=> 3-Phospho-D-glycerate (R01518, EC 5.4.2.11). Catalysed by 2,3-bisphosphoglycerate-dependent phosphoglycerate mutase: CVS48_08015; 2,3-bisphosphoglycerate-dependent phosphoglycerate mutase: CVS48_13805.
Step 5: 2-Phospho-D-glycerate <=> Phosphoenolpyruvate. 2-Phospho-D-glycerate <=> Phosphoenolpyruvate + H2O (R00658, EC 4.2.1.11). Catalysed by enolase 1/2/3: CVS48_27990.
Step 6: Phosphoenolpyruvate => Pyruvate. ATP + Pyruvate <=> ADP + Phosphoenolpyruvate (R00200, EC 2.7.1.40). Catalysed by pyruvate kinase: pyk (CVS48_01995).

Reaction sequence 4:
Step 1: D-Fructose 6-phosphate + D-Glyceraldehyde 3-phosphate <=> D-Erythrose 4-phosphate + D-Xylulose 5-phosphate (R01067, EC 2.2.1.1). Catalysed by transketolase: tkt (CVS48_13130), CVS48_14170, CVS48_14175.
Step 2: D-Erythrose 4-phosphate + D-Fructose 6-phosphate <=> Sedoheptulose 7-phosphate + D-Glyceraldehyde 3-phosphate. Sedoheptulose 7-phosphate + D-Glyceraldehyde 3-phosphate <=> D-Erythrose 4-phosphate + D-Fructose 6-phosphate (R08575, EC 2.2.1.2). Catalysed by transaldolase: tal (CVS48_13785).
Step 3: Sedoheptulose 7-phosphate + D-Glyceraldehyde 3-phosphate <=> D-Ribose 5-phosphate + D-Xylulose 5-phosphate (R01641, EC 2.2.1.1). Catalysed by transketolase: tkt, CVS48_14170, CVS48_14175.
Step 4: D-Xylulose 5-phosphate <=> D-Ribulose 5-phosphate. D-Ribulose 5-phosphate <=> D-Xylulose 5-phosphate (R01529, EC 5.1.3.1). Catalysed by ribulose-phosphate 3-epimerase: CVS48_04225.
Step 5: D-Ribulose 5-phosphate <=> D-Ribose 5-phosphate. D-Ribose 5-phosphate <=> D-Ribulose 5-phosphate (R01056, EC 5.3.1.6). Catalysed by ribose 5-phosphate isomerase A: CVS48_26205.

Reaction sequence 5:
Step 1: Acetyl-CoA + Oxaloacetate <=> Citrate. Reaction R00351 (CVS48_09115, gltA, CVS48_27930), as in step 1 of reaction sequence 1.
Step 2: Citrate => cis-Aconitate. Reaction R01325 (acnA, acnB), as in step 2 of reaction sequence 1.
Step 3: cis-Aconitate => Isocitrate. Reaction R01900 (acnA, acnB), as in step 2 of reaction sequence 1.
Step 4: Isocitrate => Glyoxylate. Isocitrate <=> Succinate + Glyoxylate (R00479, EC 4.1.3.1). Catalysed by isocitrate/methylisocitrate lyase: CVS48_23215.
Step 5: Acetyl-CoA + Glyoxylate <=> (S)-Malate. (S)-Malate + CoA <=> Acetyl-CoA + H2O + Glyoxylate (R00472, EC 2.3.3.9). Catalysed by malate synthase: CVS48_06865.
Step 6: (S)-Malate <=> Oxaloacetate. Reaction R00342 (CVS48_27920), as in step 10 of reaction sequence 1.

Reaction sequence 6:
Step 1: Glycine + Lipoylprotein <=> [Protein]-S8-aminomethyldihydrolipoyllysine + CO2 (R03425, EC 1.4.4.2). Catalysed by glycine cleavage system P protein (glycine dehydrogenase): CVS48_10590.
Step 2: [Protein]-S8-aminomethyldihydrolipoyllysine + Tetrahydrofolate <=> Dihydrolipoylprotein + 5,10-Methylenetetrahydrofolate + Ammonia (R04125, EC 2.1.2.10). Catalysed by glycine cleavage system T protein (aminomethyltransferase): gcvT (CVS48_10580).
Step 3: Dihydrolipoylprotein => Lipoylprotein. Dihydrolipoylprotein + NAD+ <=> Lipoylprotein + NADH + H+ (R03815, EC 1.8.1.4). Catalysed by dihydrolipoyl dehydrogenase: lpdA, CVS48_19750.
Step 4: From the substrate of step 2: Glycine + Tetrahydrofolate => Ammonia + 5,10-Methylenetetrahydrofolate. Glycine + Tetrahydrofolate + NAD+ <=> 5,10-Methylenetetrahydrofolate + Ammonia + CO2 + NADH + H+ (R01221, EC 1.4.1.27). Catalysed by glycine cleavage system P protein (glycine dehydrogenase): CVS48_10590; dihydrolipoyl dehydrogenase: lpdA, CVS48_19750; glycine cleavage system T protein (aminomethyltransferase): gcvT; glycine cleavage system H protein: gcvH (CVS48_10585).

Reaction sequence 7:
Step 1: 3-Phospho-D-glycerate => 3-Phosphonooxypyruvate. 3-Phospho-D-glycerate + NAD+ <=> 3-Phosphonooxypyruvate + NADH + H+ (R01513, EC 1.1.1.95). Catalysed by D-3-phosphoglycerate dehydrogenase / 2-oxoglutarate reductase: CVS48_03785, CVS48_11590, CVS48_17850.
Step 2: 3-Phosphonooxypyruvate => O-Phospho-L-serine. O-Phospho-L-serine + 2-Oxoglutarate <=> 3-Phosphonooxypyruvate + L-Glutamate (R04173, EC 2.6.1.52). Catalysed by phosphoserine aminotransferase: CVS48_27525.
Step 3: O-Phospho-L-serine => L-Serine. O-Phospho-L-serine + H2O <=> L-Serine + Orthophosphate (R00582, EC 3.1.3.3). Catalysed by phosphoserine phosphatase: serB (CVS48_19690), serB (CVS48_28625).

Reaction sequence 8:
Step 1: Acetyl-CoA <=> Acetyl phosphate. Acetyl-CoA + Orthophosphate <=> CoA + Acetyl phosphate (R00230, EC 2.3.1.8). Catalysed by phosphate acetyltransferase: CVS48_13165.
Step 2: Acetyl phosphate <=> Acetate. ATP + Acetate <=> ADP + Acetyl phosphate (R00315, EC 2.7.2.1). Catalysed by acetate kinase: CVS48_13160.

Reaction sequence 9 (genes listed for only part of it):
Step 1: CO2 + D-Ribulose 1,5-bisphosphate => 3-Phospho-D-glycerate. Reaction R00024. No gene is listed for this step.
Step 2: 3-Phospho-D-glycerate <=> 3-Phospho-D-glyceroyl phosphate. Reaction R01512 (pgk), as in step 3 of reaction sequence 3.
Step 3: 3-Phospho-D-glyceroyl phosphate <=> D-Glyceraldehyde 3-phosphate. Reaction R01061 (gap), as in step 2 of reaction sequence 3.
Step 4: D-Glyceraldehyde 3-phosphate <=> Glycerone phosphate. Reaction R01015 (CVS48_29030), as in step 1 of reaction sequence 3.
Step 5: D-Glyceraldehyde 3-phosphate + Glycerone phosphate <=> D-Fructose 1,6-bisphosphate. D-Fructose 1,6-bisphosphate <=> Glycerone phosphate + D-Glyceraldehyde 3-phosphate (R01068, EC 4.1.2.13). Catalysed by fructose-bisphosphate aldolase, class II: CVS48_13400.
Step 6: D-Fructose 1,6-bisphosphate => D-Fructose 6-phosphate. D-Fructose 1,6-bisphosphate + H2O <=> D-Fructose 6-phosphate + Orthophosphate (R00762, EC 3.1.3.11). Catalysed by fructose-1,6-bisphosphatase I: CVS48_26685.
Step 7: D-Fructose 6-phosphate + D-Glyceraldehyde 3-phosphate <=> D-Erythrose 4-phosphate + D-Xylulose 5-phosphate. Reaction R01067 (tkt, CVS48_14170, CVS48_14175), as in step 1 of reaction sequence 4.
Step 8: D-Erythrose 4-phosphate + Glycerone phosphate => Sedoheptulose 1,7-bisphosphate. Sedoheptulose 1,7-bisphosphate <=> Glycerone phosphate + D-Erythrose 4-phosphate (R01829, EC 4.1.2.13). Catalysed by fructose-bisphosphate aldolase, class II: CVS48_13400.
Step 9: From the product of step 7: D-Erythrose 4-phosphate + D-Fructose 6-phosphate <=> Sedoheptulose 7-phosphate + D-Glyceraldehyde 3-phosphate. Reaction R08575 (tal), as in step 2 of reaction sequence 4.
Step 10: From the product of step 8: Sedoheptulose 1,7-bisphosphate => Sedoheptulose 7-phosphate. Reaction R01845. No gene is listed for this step.
Step 11: Sedoheptulose 7-phosphate + D-Glyceraldehyde 3-phosphate <=> D-Ribose 5-phosphate + D-Xylulose 5-phosphate. Reaction R01641 (tkt, CVS48_14170, CVS48_14175), as in step 3 of reaction sequence 4.
Step 12: D-Ribose 5-phosphate <=> D-Ribulose 5-phosphate. Reaction R01056 (CVS48_26205), as in step 5 of reaction sequence 4.
Step 13: From the product of step 11: D-Xylulose 5-phosphate <=> D-Ribulose 5-phosphate. Reaction R01529 (CVS48_04225), as in step 4 of reaction sequence 4.
Step 14: D-Ribulose 5-phosphate => D-Ribulose 1,5-bisphosphate. Reaction R01523. No gene is listed for this step.

Reaction sequence 10 (genes listed for only part of it):
Step 1: beta-D-Glucose 6-phosphate => D-Glucono-1,5-lactone 6-phosphate. Reaction R02736 or R10907. No gene is listed for this step.
Step 2: D-Glucono-1,5-lactone 6-phosphate => 6-Phospho-D-gluconate. D-Glucono-1,5-lactone 6-phosphate + H2O <=> 6-Phospho-D-gluconate (R02035, EC 3.1.1.31). Catalysed by 6-phosphogluconolactonase: CVS48_12250, CVS48_23040.
Step 3: 6-Phospho-D-gluconate => D-Ribulose 5-phosphate. Reaction R01528 or R10221. No gene is listed for this step.
Step 4: D-Ribulose 5-phosphate <=> D-Xylulose 5-phosphate. Reaction R01529 (CVS48_04225), as in step 4 of reaction sequence 4.
Step 5: From the product of step 3: D-Ribulose 5-phosphate <=> D-Ribose 5-phosphate. Reaction R01056 (CVS48_26205), as in step 5 of reaction sequence 4.
Step 6: D-Ribose 5-phosphate + D-Xylulose 5-phosphate <=> Sedoheptulose 7-phosphate + D-Glyceraldehyde 3-phosphate. Reaction R01641 (tkt, CVS48_14170, CVS48_14175), as in step 3 of reaction sequence 4.
Step 7: Sedoheptulose 7-phosphate + D-Glyceraldehyde 3-phosphate <=> D-Erythrose 4-phosphate + D-Fructose 6-phosphate. Reaction R08575 (tal), as in step 2 of reaction sequence 4.
Step 8: D-Erythrose 4-phosphate + D-Xylulose 5-phosphate <=> D-Fructose 6-phosphate + D-Glyceraldehyde 3-phosphate. Reaction R01067 (tkt, CVS48_14170, CVS48_14175), as in step 1 of reaction sequence 4.
Step 9: D-Fructose 6-phosphate <=> alpha-D-Glucose 6-phosphate. alpha-D-Glucose 6-phosphate <=> D-Fructose 6-phosphate (R13199, EC 5.3.1.9). Catalysed by glucose-6-phosphate isomerase: CVS48_10720, CVS48_23730.
Step 10: alpha-D-Glucose 6-phosphate <=> beta-D-Glucose 6-phosphate (R02739, EC 5.3.1.9). Catalysed by glucose-6-phosphate isomerase: CVS48_10720, CVS48_23730.

Reaction sequence 11 (genes listed for only part of it):
Step 1: D-Ribulose 1,5-bisphosphate => 2-Phosphoglycolate + 3-Phospho-D-glycerate. Reaction R03140. No gene is listed for this step.
Step 2: 2-Phosphoglycolate => Glycolate. Reaction R01334. No gene is listed for this step.
Step 3: Glycolate + Oxygen => Glyoxylate + Hydrogen peroxide. Reaction R00475. No gene is listed for this step.
Step 4: Hydrogen peroxide => Oxygen. 2 Hydrogen peroxide <=> Oxygen + 2 H2O (R00009, EC 1.11.1.6). Catalysed by catalase: CVS48_06060, CVS48_17645.
Step 5: From the product of step 3: Glyoxylate + L-Glutamate => 2-Oxoglutarate + Glycine. Glycine + 2-Oxoglutarate <=> Glyoxylate + L-Glutamate (R00372, EC 2.6.1.44). Catalysed by alanine-glyoxylate transaminase / serine-glyoxylate transaminase / serine-pyruvate transaminase: CVS48_20325.
  Alternative to step 5: Glyoxylate => Glycine. L-Alanine + Glyoxylate <=> Pyruvate + Glycine (R00369, EC 2.6.1.44). Catalysed by alanine-glyoxylate transaminase / serine-glyoxylate transaminase / serine-pyruvate transaminase: CVS48_20325.
Step 6: Glycine => L-Serine. 5,10-Methylenetetrahydrofolate + Glycine + H2O <=> Tetrahydrofolate + L-Serine (R00945, EC 2.1.2.1). Catalysed by glycine hydroxymethyltransferase: glyA (CVS48_01175), glyA (CVS48_02970).
Step 7: L-Serine + Glyoxylate <=> Hydroxypyruvate + Glycine (R00588, EC 2.6.1.45). Catalysed by alanine-glyoxylate transaminase / serine-glyoxylate transaminase / serine-pyruvate transaminase: CVS48_20325.
Step 8: Hydroxypyruvate => D-Glycerate. Reaction R01388 or R01392. No gene is listed for this step.
Step 9: D-Glycerate => 3-Phospho-D-glycerate. Reaction R01514. No gene is listed for this step.
Step 10: From the product of step 7: Glycine => Ammonia. Reaction R01221 (CVS48_10590, lpdA, CVS48_19750, gcvT, gcvH), as in step 4 of reaction sequence 6.

Reaction sequence 12 (genes listed for only part of it):
Step 1: D-Gluconic acid => 2-Dehydro-3-deoxy-D-gluconate. Reaction R01538. No gene is listed for this step.
Step 2: 2-Dehydro-3-deoxy-D-gluconate => 2-Dehydro-3-deoxy-6-phospho-D-gluconate. ATP + 2-Dehydro-3-deoxy-D-gluconate <=> ADP + 2-Dehydro-3-deoxy-6-phospho-D-gluconate (R01541, EC 2.7.1.45). Catalysed by 2-dehydro-3-deoxygluconokinase: CVS48_01640.
Step 3: 2-Dehydro-3-deoxy-6-phospho-D-gluconate <=> D-Glyceraldehyde 3-phosphate + Pyruvate (R05605, EC 4.1.2.14). Catalysed by 2-dehydro-3-deoxyphosphogluconate aldolase / (4S)-4-hydroxy-2-oxoglutarate aldolase: CVS48_01645.
Step 4: D-Glyceraldehyde 3-phosphate <=> 3-Phospho-D-glyceroyl phosphate. Reaction R01061 (gap), as in step 2 of reaction sequence 3.
Step 5: 3-Phospho-D-glyceroyl phosphate <=> 3-Phospho-D-glycerate. Reaction R01512 (pgk), as in step 3 of reaction sequence 3.

Reaction sequence 13 (genes listed for only part of it):
Step 1: Phosphoenolpyruvate => Oxaloacetate. Orthophosphate + Oxaloacetate <=> H2O + Phosphoenolpyruvate + CO2 (R00345, EC 4.1.1.31). Catalysed by phosphoenolpyruvate carboxylase: CVS48_09230.
Step 2: Oxaloacetate <=> (S)-Malate. Reaction R00343. No gene is listed for this step.
Step 3: (S)-Malate <=> Pyruvate + CO2. (S)-Malate + NADP+ <=> Pyruvate + CO2 + NADPH + H+ (R00216, EC 1.1.1.40). Catalysed by malate dehydrogenase (oxaloacetate-decarboxylating)(NADP+): CVS48_12390, CVS48_13105, CVS48_27865.
Step 4: Pyruvate => Phosphoenolpyruvate. Reaction R00206. No gene is listed for this step.

Further reactions:
  Acetyl-CoA => Malonyl-CoA. ATP + Acetyl-CoA + HCO3- <=> ADP + Orthophosphate + Malonyl-CoA (R00742, EC 6.4.1.2). Catalysed by acetyl-CoA carboxylase, biotin carboxylase subunit: accC (CVS48_03180); acetyl-CoA carboxylase carboxyl transferase subunit alpha: CVS48_24045; acetyl-CoA carboxylase carboxyl transferase subunit beta: CVS48_28390; acetyl-CoA carboxylase biotin carboxyl carrier protein: CVS48_03185; acetyl-CoA/propionyl-CoA/long-chain acyl-CoA carboxylase, biotin carboxylase, biotin carboxyl carrier protein: CVS48_18480.
  3-Hydroxypropionyl-CoA => Propenoyl-CoA. 3-Hydroxypropionyl-CoA <=> Propenoyl-CoA + H2O (R03045, EC 4.2.1.17). Catalysed by 3-hydroxyacyl-CoA dehydrogenase / enoyl-CoA hydratase / 3-hydroxybutyryl-CoA epimerase: CVS48_23850.
  Propanoyl-CoA => (S)-Methylmalonyl-CoA. ATP + Propanoyl-CoA + HCO3- <=> ADP + Orthophosphate + (S)-Methylmalonyl-CoA (R01859, EC 6.4.1.3). Catalysed by acetyl-CoA/propionyl-CoA/long-chain acyl-CoA carboxylase, biotin carboxylase, biotin carboxyl carrier protein: CVS48_18480.
  Crotonoyl-CoA <=> (S)-3-Hydroxybutanoyl-CoA. (S)-3-Hydroxybutanoyl-CoA <=> Crotonoyl-CoA + H2O (R03026, EC 4.2.1.150, 4.2.1.17). Catalysed by short-chain-enoyl-CoA hydratase: CVS48_08615, CVS48_24905, CVS48_25250; 3-hydroxyacyl-CoA dehydrogenase / enoyl-CoA hydratase / 3-hydroxybutyryl-CoA epimerase: CVS48_23850.
  (S)-3-Hydroxybutanoyl-CoA <=> Acetoacetyl-CoA. (S)-3-Hydroxybutanoyl-CoA + NAD+ <=> Acetoacetyl-CoA + NADH + H+ (R01975, EC 1.1.1.35). Catalysed by 3-hydroxyacyl-CoA dehydrogenase / enoyl-CoA hydratase / 3-hydroxybutyryl-CoA epimerase: CVS48_23850; 3-hydroxyacyl-CoA dehydrogenase: CVS48_20600, CVS48_23860, CVS48_25570.
  Acetoacetyl-CoA <=> Acetyl-CoA. 2 Acetyl-CoA <=> CoA + Acetoacetyl-CoA (R00238, EC 2.3.1.16, 2.3.1.9). Catalysed by acetyl-CoA C-acetyltransferase: CVS48_05515, CVS48_08650, CVS48_20605, CVS48_23430, CVS48_23845.
  Pyruvate => Phosphoenolpyruvate. ATP + Pyruvate + H2O <=> AMP + Phosphoenolpyruvate + Orthophosphate (R00199, EC 2.7.9.2). Catalysed by pyruvate, water dikinase: CVS48_17215.
  Acetoacetyl-CoA <=> (R)-3-Hydroxybutanoyl-CoA. (R)-3-Hydroxybutanoyl-CoA + NADP+ <=> Acetoacetyl-CoA + NADPH + H+ (R01977, EC 1.1.1.36). Catalysed by acetoacetyl-CoA reductase: CVS48_10450, CVS48_27675, CVS48_28880.
  Acetate => Acetyl-CoA. ATP + Acetate + CoA <=> AMP + Diphosphate + Acetyl-CoA (R00235, EC 6.2.1.1). Catalysed by acetyl-CoA synthetase: CVS48_10110, acs (CVS48_13690), CVS48_15660, acs (CVS48_28150).
  10-Formyltetrahydrofolate => 5,10-Methenyltetrahydrofolate. 5,10-Methenyltetrahydrofolate + H2O <=> 10-Formyltetrahydrofolate + H+ (R01655, EC 3.5.4.9). Catalysed by methylenetetrahydrofolate dehydrogenase (NADP+) / methenyltetrahydrofolate cyclohydrolase: CVS48_16665.
  5,10-Methenyltetrahydrofolate => 5,10-Methylenetetrahydrofolate. 5,10-Methylenetetrahydrofolate + NADP+ <=> 5,10-Methenyltetrahydrofolate + NADPH (R01220, EC 1.5.1.5). Catalysed by methylenetetrahydrofolate dehydrogenase (NADP+) / methenyltetrahydrofolate cyclohydrolase: CVS48_16665.
  5,10-Methylenetetrahydrofolate => 5-Methyltetrahydrofolate. 5-Methyltetrahydrofolate + NAD+ <=> 5,10-Methylenetetrahydrofolate + NADH + H+ (R07168, EC 1.5.1.54). Catalysed by methylenetetrahydrofolate reductase (NADH): metF (CVS48_07420).
  Propanoyl-CoA => Propenoyl-CoA. Electron-transferring flavoprotein + Propanoyl-CoA <=> Reduced electron-transferring flavoprotein + Propenoyl-CoA (R04432, EC 1.3.8.1). Catalysed by butyryl-CoA dehydrogenase: CVS48_19990.
  3-Oxopropanoate => Acetyl-CoA. 3-Oxopropanoate + CoA + NAD+ <=> Acetyl-CoA + CO2 + NADH + H+ (R00705, EC 1.2.1.18, 1.2.1.27). Catalysed by malonate-semialdehyde dehydrogenase (acetylating) / methylmalonate-semialdehyde dehydrogenase: mmsA (CVS48_10635), mmsA (CVS48_28185).
  3-Oxopropanoate => Acetyl-CoA. 3-Oxopropanoate + CoA + NADP+ <=> Acetyl-CoA + CO2 + NADPH + H+ (R00706, EC 1.2.1.18). Catalysed by malonate-semialdehyde dehydrogenase (acetylating) / methylmalonate-semialdehyde dehydrogenase: mmsA.
  L-Serine => O-Acetyl-L-serine. L-Serine + Acetyl-CoA <=> O-Acetyl-L-serine + CoA (R00586, EC 2.3.1.30). Catalysed by serine O-acetyltransferase: CVS48_23720.
  D-Ribose 5-phosphate <=> 5-Phospho-alpha-D-ribose 1-diphosphate. ATP + D-Ribose 5-phosphate <=> AMP + 5-Phospho-alpha-D-ribose 1-diphosphate (R01049, EC 2.7.6.1). Catalysed by ribose-phosphate pyrophosphokinase: CVS48_10870, CVS48_12080.
  2-Oxoglutarate <=> L-Glutamate. L-Glutamate + NADP+ + H2O <=> 2-Oxoglutarate + Ammonia + NADPH + H+ (R00248, EC 1.4.1.3). Catalysed by glutamate dehydrogenase (NAD(P)+): CVS48_17340.
  Pyruvate => Acetyl-CoA. Pyruvate + CoA + NAD+ <=> Acetyl-CoA + CO2 + NADH + H+ (R00209, EC 1.2.1.104). Catalysed by pyruvate dehydrogenase E1 component: aceE (CVS48_15590), aceE (CVS48_16680), CVS48_27860; dihydrolipoyl dehydrogenase: lpdA, CVS48_19750; pyruvate dehydrogenase E2 component (dihydrolipoyllysine-residue acetyltransferase): CVS48_08920, CVS48_09275, aceF (CVS48_16685).
  Succinate semialdehyde <=> 4-Hydroxybutanoic acid. 4-Hydroxybutanoic acid + NAD+ <=> Succinate semialdehyde + NADH + H+ (R01644, EC 1.1.1.61). Catalysed by 4-hydroxybutyrate dehydrogenase: CVS48_11670.
  Crotonoyl-CoA => Butanoyl-CoA. Butanoyl-CoA + NAD+ <=> Crotonoyl-CoA + NADH + H+ (R01171, EC 1.3.1.44). Catalysed by enoyl-[acyl-carrier protein] reductase / trans-2-enoyl-CoA reductase (NAD+): CVS48_19680.
  Butanoyl-CoA => Crotonoyl-CoA. Butanoyl-CoA + FAD <=> FADH2 + Crotonoyl-CoA (R01175, EC 1.3.8.1). Catalysed by butyryl-CoA dehydrogenase: CVS48_19990.
  (S)-3-Hydroxybutanoyl-CoA <=> Acetoacetyl-CoA. (S)-3-Hydroxybutanoyl-CoA + NADP+ <=> Acetoacetyl-CoA + NADPH + H+ (R01976, EC 1.1.1.157). Catalysed by 3-hydroxybutyryl-CoA dehydrogenase: CVS48_03955, CVS48_09225, CVS48_15780, CVS48_23020.
  2-Oxoglutarate => Succinyl-CoA. 2-Oxoglutarate + CoA + NAD+ <=> Succinyl-CoA + CO2 + NADH + H+ (R08549, EC 1.2.1.105). Catalysed by 2-oxoglutarate dehydrogenase E1 component: sucA; dihydrolipoyl dehydrogenase: lpdA, CVS48_19750; 2-oxoglutarate dehydrogenase E2 component (dihydrolipoamide succinyltransferase): CVS48_27805.
  alpha-D-Glucose 6-phosphate <=> beta-D-Fructose 6-phosphate (R02740, EC 5.3.1.9). Catalysed by glucose-6-phosphate isomerase: CVS48_10720, CVS48_23730.
  L-Serine => Ammonia + Pyruvate. L-Serine <=> Pyruvate + Ammonia (R00220, EC 4.3.1.17, 4.3.1.19). Catalysed by L-serine dehydratase: CVS48_27100; threonine dehydratase: CVS48_00035, ilvA (CVS48_07835), ilvA (CVS48_18035), CVS48_29090.
  Formate => CO2. Formate + NAD+ <=> H+ + CO2 + NADH (R00519, EC 1.17.1.9). Catalysed by formate dehydrogenase major subunit: fdnG (CVS48_04325), CVS48_04330, CVS48_12820; formate dehydrogenase iron-sulfur subunit: fdxH (CVS48_04320), CVS48_12825; formate dehydrogenase subunit delta: CVS48_12810; formate dehydrogenase subunit gamma: CVS48_04315.
  Formaldehyde => Formate. S-Formylglutathione + H2O <=> Formate + Glutathione (R00527, EC 3.1.2.12). Catalysed by S-formylglutathione hydrolase: fghA (CVS48_05005).
  Formaldehyde => Formate. Formaldehyde + NAD+ + H2O <=> Formate + NADH + H+ (R00604, EC 1.2.1.46). Catalysed by glutathione-independent formaldehyde dehydrogenase: fdhA (CVS48_01125).
  Formaldehyde => Formate. S-(Hydroxymethyl)glutathione + NAD+ <=> S-Formylglutathione + NADH + H+ (R06983, EC 1.1.1.284). Catalysed by S-(hydroxymethyl)glutathione dehydrogenase / alcohol dehydrogenase: CVS48_04490.
  Formamide => Formate + Ammonia. Formamide + H2O <=> Formate + Ammonia (R00524, EC 3.5.1.49). Catalysed by formamidase: CVS48_04790, CVS48_22795.
  Links beta-D-Glucose and D-Glucono-1,5-lactone. beta-D-Glucose + NAD+ <=> D-Glucono-1,5-lactone + NADH + H+ (R01520, EC 1.1.1.47). Catalysed by glucose 1-dehydrogenase: CVS48_11830.
  D-Glucono-1,5-lactone => D-Gluconic acid. D-Glucono-1,5-lactone + H2O <=> D-Gluconic acid (R01519, EC 3.1.1.17). Catalysed by gluconolactonase: CVS48_11565, CVS48_18140.
  Links beta-D-Glucose and D-Glucono-1,5-lactone. beta-D-Glucose + NADP+ <=> D-Glucono-1,5-lactone + NADPH + H+ (R01521, EC 1.1.1.47). Catalysed by glucose 1-dehydrogenase: CVS48_11830.

This pathway is Carbon metabolism - Achromobacter spanius.
KEGG pathway asw01200
Class: Pathway map

Modules complete in this genome:
  Serine biosynthesis, glycerate-3P => serine (M00020)
  Citrate cycle, first carbon oxidation, oxaloacetate => 2-oxoglutarate (M00010)
  Citrate cycle, second carbon oxidation, 2-oxoglutarate => oxaloacetate (M00011)
  Glyoxylate cycle (M00012)
  Glycolysis, core module involving three-carbon compounds (M00002)
  PRPP biosynthesis, ribose-5P => PRPP (M00005)
  Pentose phosphate pathway, non-oxidative phase, fructose-6P => ribose-5P (M00007)
  Citrate cycle (TCA cycle, Krebs cycle) (M00009)
  Glycine cleavage system (M00621)
  Phosphate acetyltransferase-acetate kinase pathway, acetyl-CoA => acetate (M00579)
  CAM (Crassulacean acid metabolism), dark (M00168)
  Pyruvate oxidation, pyruvate => acetyl-CoA (M00307)
  Methylcitrate cycle (M00982)
